Nitrogen metabolism in Escherichia coli KTE104
Subsystem of AGORA2 Escherichia coli KTE104, a genome-scale metabolic model of Escherichia coli KTE104, version 2.01. It holds 4 reactions and 4 genes.

1. NADH:hydroxylamine oxidoreductase
   Water + Nicotinamide adenine dinucleotide + Ammonium ⇌ 2 proton + Hydroxylamine + Nicotinamide adenine dinucleotide - reduced  (cytosol)
   Genes: WP_000458843.1 or WI5_RS20995

2. nitric oxide dioxygenase, EC 1.14.12.17
   Nicotinamide adenine dinucleotide - reduced + 2 Nitric oxide + 2 O2 → proton + Nicotinamide adenine dinucleotide + 2 Nitrate  (cytosol)
   Genes: 1169372.3.2708_88.peg

3. nitric oxide dioxygenase, EC 1.14.12.17
   Nicotinamide adenine dinucleotide phosphate - reduced + 2 Nitric oxide + 2 O2 → proton + Nicotinamide adenine dinucleotide phosphate + 2 Nitrate  (cytosol)
   Genes: 1169372.3.2708_88.peg

4. Ureidoglycolate hydrolase, EC 3.5.3.19
   Water + 2 proton + (-)-Ureidoglycolate → Carbon dioxide + glyoxylate + 2 Ammonium  (cytosol)
   Genes: WI5_RS00485